Path2Models BMID000000140548: Reactions with no subsystem (part 1 of 5)
Organism: Staphylococcus pseudintermedius (strain HKU10-03)
681 reactions and 429 genes.

1. Cystathionine L-homocysteine-lyase (deaminating) (MNXR14767_i), EC 4.4.1.8
   H2O + cystathionine ⇌ homocysteine zwitterion + NH4(+) + pyruvate  (intracellular)
   Genes: SPSINT_0022

2. MNXR20390_i, EC 2.1.2.10
   a [glycine-cleavage complex H protein] N6-aminomethyldihydrolipoyl-L-lysine + (6S)-5,6,7,8-tetrahydrofolate ⇌ a [glycine-cleavage complex H protein] N6-dihydrolipoyl-L-lysine + NH4(+) + (6R)-5,10-methylenetetrahydrofolate  (intracellular)
   Genes: MetaCyc_GH0P_1258_MONOMER

3. MNXR23378_i, EC 1.8.1.4
   H(+) + NADH(2-) + a [glycine-cleavage complex H protein] N6-lipoyl-L-lysine ⇌ a [glycine-cleavage complex H protein] N6-dihydrolipoyl-L-lysine + NAD(+)  (intracellular)

4. 2-Propyn-1-al:NAD+ oxidoreductase (MNXR15207_i), EC 1.2.1.3
   H2O + prop-2-ynal + NAD(+) ⇌ 2 H(+) + NADH(2-) + propynoate  (intracellular)
   Genes: SPSINT_1673 or SPSINT_1785

5. pyruvate:NAD+ 2-oxidoreductase (CoA-acetylating) (MNXR4132_i), EC 1.2.1.-, 1.2.1.51, 1.2.4.1, 1.8.1.4, 2.3.1.12
   CoA + pyruvate + NAD(+) ⇌ NADH(2-) + CO(2) + acetyl-CoA(4-)  (intracellular)
   Genes: SPSINT_0802 or SPSINT_0803 or SPSINT_0804 or SPSINT_0805 or SPSINT_1212 or SPSINT_2094 or MetaCyc_GH0P_829_MONOMER

6. Acetyl-CoA:carbon-dioxide ligase (ADP-forming) (MNXR48676_i), EC 6.4.1.2
   acetyl-CoA(4-) + Carboxybiotin-carboxyl-carrier protein ⇌ malonyl-CoA(5-) + Holo-[carboxylase]  (intracellular)
   Genes: SPSINT_1223 or SPSINT_1224 or SPSINT_1370 or SPSINT_1371 or SPSINT_1456 or SPSINT_1457

7. biotin-carboxyl-carrier-protein:carbon-dioxide ligase (ADP-forming) (MNXR48675_i), EC 6.3.4.14
   ATP + bicarbonate + Holo-[carboxylase] ⇌ Carboxybiotin-carboxyl-carrier protein + ADP + phosphate  (intracellular)
   Genes: SPSINT_1223 or SPSINT_1370 or SPSINT_1224 or SPSINT_1371 or SPSINT_1456 or SPSINT_1457

8. acetyl-CoA:acetoin O-acetyltransferase (MNXR9077_i), EC 2.3.1.190
   H(+) + NADH(2-) + acetyl-CoA(4-) + acetaldehyde ⇌ CoA + acetoin + NAD(+)  (intracellular)

9. MNXR24604_i
   2 acetaldehyde ⇌ acetoin  (intracellular)
   Genes: MetaCyc_GH0P_2216_MONOMER

10. MNXR24125_i
   H(+) + pyruvate + acetaldehyde ⇌ acetoin + CO(2)  (intracellular)
   Genes: MetaCyc_GH0P_1688_MONOMER

11. 3-methyl-2-oxobutanoate:[dihydrolipoyllysine-residue (2-methylpropanoyl)transferase] lipoyllysine 2-oxidoreductase (decarboxylating, acceptor-2-methylpropanoylating) (MNXR48459_i), EC 1.2.4.4
   H(+) + 3-methyl-2-oxobutanoate + Enzyme N6-(lipoyl)lysine ⇌ CO(2) + [Dihydrolipoyllysine-residue (2-methylpropanoyl)transferase] S-(2-methylpropanoyl)dihydrolipoyllysine  (intracellular)
   Genes: SPSINT_1210 or SPSINT_1211

12. (S)-3-Methyl-2-oxopentanoate:[dihydrolipoyllysine-residue (2-methylpropanoyl)transferase] lipoyllysine 2-oxidoreductase (decarboxylating, acceptor-2-methylpropanoylating) (MNXR48658_i), EC 1.2.4.4
   H(+) + (S)-3-methyl-2-oxovalerate + Enzyme N6-(lipoyl)lysine ⇌ CO(2) + [Dihydrolipoyllysine-residue (2-methylpropanoyl)transferase] S-(2-methylbutanoyl)dihydrolipoyllysine  (intracellular)
   Genes: SPSINT_1210 or SPSINT_1211

13. 4-methyl-2-oxopentanoate:[dihydrolipoyllysine-residue (2-methylpropanoyl)transferase] lipoyllysine 2-oxidoreductase (decarboxylating, acceptor-2-methylpropanoylating) (MNXR48460_i), EC 1.2.4.4
   H(+) + 4-methyl-2-oxopentanoate + Enzyme N6-(lipoyl)lysine ⇌ CO(2) + [Dihydrolipoyllysine-residue (2-methylpropanoyl)transferase] S-(3-methylbutanoyl)dihydrolipoyllysine  (intracellular)
   Genes: SPSINT_1210 or SPSINT_1211

14. 2-Oxoglutarate dehydrogenase complex (MNXR595_i), EC 1.2.1.52, 1.2.4.2, 1.8.1.4, 2.3.1.61
   CoA + 2-oxoglutarate + NAD(+) ⇌ NADH(2-) + CO(2) + succinyl-CoA(5-)  (intracellular)
   Genes: SPSINT_0805 or SPSINT_1022 or SPSINT_1023 or SPSINT_1125 or SPSINT_1126 or SPSINT_1212

15. 2-oxoglutarate:[dihydrolipoyllysine-residue succinyltransferase]-lipoyllysine 2-oxidoreductase (decarboxylating, acceptor-succinylating) (MNXR48458_i), EC 1.2.4.2
   2 H(+) + 2-oxoglutarate + Enzyme N6-(lipoyl)lysine ⇌ CO(2) + [Dihydrolipoyllysine-residue succinyltransferase] S-succinyldihydrolipoyllysine  (intracellular)
   Genes: SPSINT_0805 or SPSINT_1022 or SPSINT_1023 or SPSINT_1125 or SPSINT_1126 or SPSINT_1212

16. R09094 (MNXR55423_i)
   H(+) + formate ⇌ CO(2) + H2  (intracellular)
   Genes: SPSINT_1970 or MetaCyc_GH0P_2047_MONOMER

17. RXN-13158.c (MNXR5662_i), EC 1.1.1.85
   NAD(+) + (2R,3S)-3-isopropylmalate(2-) ⇌ NADH(2-) + CO(2) + 4-methyl-2-oxopentanoate  (intracellular)
   Genes: SPSINT_1723 or MetaCyc_GH0P_1786_MONOMER

18. MNXR61998_i, EC 1.2.4.4
   H(+) + 4-methyl-2-oxopentanoate + an [apo BCAA dehydrogenase E2 protein] N6-lipoyl-L-lysine ⇌ a [apo BCAA dehydrogenase E2 protein] N6-S-[3-methylbutanoyl]dihydrolipoyl-L-lysine + CO(2)  (intracellular)
   Genes: MetaCyc_GH0P_1235_MONOMER or MetaCyc_GH0P_1236_MONOMER

19. MNXR61993_i, EC 2.3.1.168
   a [apo BCAA dehydrogenase E2 protein] N6-S-[3-methylbutanoyl]dihydrolipoyl-L-lysine + CoA ⇌ an [apo BCAA dehydrogenase E2 protein] N6-dihydrolipoyl-L-lysine + isovaleryl-CoA  (intracellular)
   Genes: MetaCyc_GH0P_1234_MONOMER

20. MNXR22918_i, EC 1.8.1.4
   H(+) + NADH(2-) + an [apo BCAA dehydrogenase E2 protein] N6-lipoyl-L-lysine ⇌ an [apo BCAA dehydrogenase E2 protein] N6-dihydrolipoyl-L-lysine + NAD(+)  (intracellular)

21. MNXR37192_i, EC 2.3.1.168
   2-methylbutanoyl-CoA + an [apo BCAA dehydrogenase E2 protein] N6-dihydrolipoyl-L-lysine ⇌ [lipoamide acyltransferase] N6-S-[2-methylbutanoyl]dihydrolipoyl-L-lysine + CoA  (intracellular)
   Genes: MetaCyc_GH0P_1234_MONOMER

22. MNXR20554_i, EC 1.2.4.4
   (S)-3-methyl-2-oxovalerate + an [apo BCAA dehydrogenase E2 protein] N6-lipoyl-L-lysine ⇌ [lipoamide acyltransferase] N6-S-[2-methylbutanoyl]dihydrolipoyl-L-lysine + CO(2)  (intracellular)
   Genes: MetaCyc_GH0P_1235_MONOMER or MetaCyc_GH0P_1236_MONOMER

23. MNXR62394_i, EC 1.2.5.1
   H2O + pyruvate + L-glutamine residue ⇌ CO(2) + an ubiquinol + acetate  (intracellular)
   Genes: MetaCyc_GH0P_1688_MONOMER

24. MNXR63940_i, EC 1.7.99.4
   nitrite + H2O + L-glutamine residue ⇌ an ubiquinol + nitrate  (intracellular)
   Genes: MetaCyc_GH0P_2142_MONOMER or MetaCyc_GH0P_2143_MONOMER or MetaCyc_GH0P_2144_MONOMER or MetaCyc_GH0P_2145_MONOMER

25. MNXR63948_i, EC 1.3.5.2, 1.3.99.11
   (S)-dihydroorotate + L-glutamine residue ⇌ an ubiquinol + orotate  (intracellular)

26. MNXR64189_i, EC 1.3.5.1
   succinate(2-) + L-glutamine residue ⇌ an ubiquinol + fumarate(2-)  (intracellular)
   Genes: MetaCyc_GH0P_872_MONOMER

27. MNXR63906_i, EC 1.10.3.-
   4 H(+) + 2 H2O + 2 L-glutamine residue ⇌ 4 H(+) + 2 an ubiquinol + dioxygen  (intracellular)
   Genes: MetaCyc_GH0P_817_MONOMER or MetaCyc_GH0P_818_MONOMER

28. MNXR62587_i, EC 1.10.3.10, 1.10.3.11
   5 H(+) + 2 H2O + 2 L-glutamine residue ⇌ 5 H(+) + 2 an ubiquinol + dioxygen  (intracellular)
   Genes: MetaCyc_GH0P_817_MONOMER or MetaCyc_GH0P_818_MONOMER

29. MNXR63900_i, EC 1.1.5.3
   L-glutamine residue + sn-glycerol 3-phosphate(2-) ⇌ an ubiquinol + glycerone phosphate  (intracellular)

30. MNXR55516_i, EC 1.1.5.3, 1.1.99.5
   Ubiquinone-8 + sn-glycerol 3-phosphate(2-) ⇌ ubiquinol-8 + glycerone phosphate  (intracellular)
   Genes: MetaCyc_GH0P_1059_MONOMER

31. MNXR49865_i, EC 1.1.5.3
   glycerone phosphate + an electron-transfer-related quinol ⇌ an electron-transfer-related quinone + sn-glycerol 3-phosphate(2-)  (intracellular)
   Genes: MetaCyc_GH0P_1059_MONOMER

32. MNXR63856_i
   sn-glycerol 1-phosphate(2-) + a diacylglycerol prolipoprotein ⇌ a prolipoprotein + sn-glycerol 3-phosphate(2-)  (intracellular)
   Genes: MetaCyc_GH0P_493_MONOMER

33. MNXR61799_i, EC 3.4.23.36
   a prolipoprotein + H2O ⇌ a cleaved lipoprotein signal peptide + lipoprotein  (intracellular)
   Genes: MetaCyc_GH0P_924_MONOMER

34. Glycerophosphodiester glycerophosphohydrolase (MNXR59196_i), EC 3.1.4.46
   H2O + glycerol 1-phosphodiester ⇌ H(+) + sn-glycerol 3-phosphate(2-) + a primary alcohol  (intracellular)
   Genes: MetaCyc_GH0P_668_MONOMER or MetaCyc_GH0P_853_MONOMER or MetaCyc_GH0P_1071_MONOMER or MetaCyc_GH0P_1515_MONOMER

35. alkane,reduced-flavoprotein:oxygen oxidoreductase (RH-hydroxylating) (MNXR59606_i), EC 1.14.14.1
   H2O + an oxidized flavoprotein + a primary alcohol ⇌ a reduced flavoprotein + A + dioxygen  (intracellular)
   Genes: MetaCyc_GH0P_951_MONOMER

36. MNXR61712_i, EC 3.2.1.52
   an N-acetyl-β-D-hexosaminide + H2O ⇌ an N-acetyl-β-D-hexosamine + A  (intracellular)
   Genes: MetaCyc_GH0P_2412_MONOMER

37. RXN-13991
   a 7,8-dihydroxy-long-chain acyl-[acp]: + dioxygen + a reduced flavodoxin ⇌ 7-oxoheptanoyl-[acyl-carrier-protein]: + an n-alkanal + 2 H2O + an oxidized flavodoxin  (intracellular)

38. RXN-13834
   acyl-[acyl-carrier protein] + 2 a reduced flavodoxin + 3 dioxygen ⇌ a pimelyl-[acp] + an n-alkanal + 2 an oxidized flavodoxin + 3 H2O + H(+)  (intracellular)

39. RXN-13837
   7-oxoheptanoyl-[acyl-carrier-protein]: + an oxidized flavodoxin + H2O ⇌ a pimelyl-[acp] + a reduced flavodoxin + H(+)  (intracellular)

40. MNXR21513_i, EC 3.1.1.85
   H(+) + a pimelyl-[acp] + methanol ⇌ a pimelyl-[acp] methyl ester + H2O  (intracellular)

41. MNXR21512_i, EC 1.3.1.10
   H(+) + an enoylpimelyl-[acp] methyl ester + NADPH ⇌ a pimelyl-[acp] methyl ester + NADP(+)  (intracellular)

42. MNXR21508_i, EC 1.3.1.10
   H(+) + an enoylglutaryl-[acp] methyl ester + NADPH ⇌ a glutaryl-[acp] methyl ester + NADP(+)  (intracellular)

43. MNXR37413_i, EC 2.3.1.41
   a 3-oxo-pimelyl-[acp] methyl ester + CO(2) + holo-[acyl-carrier protein] ⇌ a glutaryl-[acp] methyl ester + a malonyl-[acp]  (intracellular)
   Genes: MetaCyc_GH0P_687_MONOMER or MetaCyc_GH0P_688_MONOMER

44. MNXR62388_i, EC 2.3.1.180
   a 3-oxo-glutaryl-[acp] methyl ester + CoA + CO(2) ⇌ a malonyl-[acp] + malonyl-CoA methyl ester  (intracellular)

45. MNXR64084_i, EC 2.3.1.41
   a cis-delta15-C34:1-[acp] + a malonyl-[acp] ⇌ a cis-delta17-3-oxo-C36:1-[acp] + CO(2) + holo-[acyl-carrier protein]  (intracellular)
   Genes: MetaCyc_GH0P_687_MONOMER or MetaCyc_GH0P_688_MONOMER

46. MNXR64086_i, EC 1.1.1.100
   H(+) + a cis-delta17-3-oxo-C36:1-[acp] + NADPH ⇌ a cis-delta17-3-hydroxyC36:1-[acp] + NADP(+)  (intracellular)

47. nitric oxide, NADPH2:oxygen oxidoreductase (MNXR3850_i), EC 1.14.12.17
   H(+) + 2 nitrate + NADP(+) ⇌ 2 nitric oxide + 2 dioxygen + NADPH  (intracellular)
   Genes: MetaCyc_GH0P_793_MONOMER

48. RXN-13836
   a 7-hydroxy-long-chain acyl-[acp]: + a reduced flavodoxin + dioxygen ⇌ a 7,8-dihydroxy-long-chain acyl-[acp]: + an oxidized flavodoxin + H2O  (intracellular)

49. RXN-13835
   acyl-[acyl-carrier protein] + a reduced flavodoxin + dioxygen ⇌ a 7-hydroxy-long-chain acyl-[acp]: + an oxidized flavodoxin + H2O  (intracellular)

50. MNXR24365_i
   H2O + dATP + an oxidized flavodoxin ⇌ ATP + a reduced flavodoxin  (intracellular)

51. MNXR49917_i, EC 1.97.1.4
   S-adenosyl-L-methionine + a reduced flavodoxin + a [formate C acetyltransferase]-glycine ⇌ a [formate C acetyltransferase]-glycin -2-yl radical + a flavodoxin semiquinone + 5'-deoxyadenosine + L-methionine zwitterion  (intracellular)
   Genes: MetaCyc_GH0P_2170_MONOMER or MetaCyc_GH0P_2344_MONOMER

52. MNXR49040_i, EC 2.8.1.6
   H(+) + biotin + 2 5'-deoxyadenosine + 2 L-methionine zwitterion + an unsulfurated sulfur acceptor ⇌ dethiobiotin(1-) + 2 S-adenosyl-L-methionine + S-sulfanyl-[acceptor]  (intracellular)
   Genes: MetaCyc_GH0P_45_MONOMER

53. MNXR49618_i
   an L-cysteine desulfurase + S-sulfanyl-[acceptor] ⇌ an [L-cysteine desulfurase]-S-sulfanyl-L-cysteine + a sulfur acceptor  (intracellular)
   Genes: MetaCyc_GH0P_560_MONOMER or MetaCyc_GH0P_1412_MONOMER or MetaCyc_GH0P_1500_MONOMER

54. MNXR22265_i
   AMP + an L-cysteine desulfurase + a thiocarboxy-adenylated-[ThiS-Protein] ⇌ an [L-cysteine desulfurase]-S-sulfanyl-L-cysteine + a carboxy-adenylated-[ThiS sulfur-carrier protein]  (intracellular)

55. MNXR24160_i, EC 2.8.1.7
   L-cysteine zwitterion + an L-cysteine desulfurase ⇌ L-alanine zwitterion + an [L-cysteine desulfurase]-S-sulfanyl-L-cysteine  (intracellular)
   Genes: MetaCyc_GH0P_560_MONOMER or MetaCyc_GH0P_1412_MONOMER or MetaCyc_GH0P_1500_MONOMER

56. MNXR37414_i, EC 2.3.1.47
   H(+) + a pimelyl-[acp] + L-alanine zwitterion ⇌ 8-amino-7-oxononanoic acid zwitterion + CO(2) + holo-[acyl-carrier protein]  (intracellular)
   Genes: MetaCyc_GH0P_2414_MONOMER

57. MNXR63989_i, EC 2.3.1.181
   an octanoyl-[acp] + lipoylprotein ⇌ a [lipoyl-carrier protein] N6-octanoyl-L-lysine + holo-[acyl-carrier protein]  (intracellular)

58. MNXR63877_i
   ATP + octanoate + lipoylprotein ⇌ diphosphate(3-) + AMP + a [lipoyl-carrier protein] N6-octanoyl-L-lysine  (intracellular)

59. MNXR63990_i, EC 2.8.1.8
   2 5'-deoxyadenosine + 2 L-methionine zwitterion + a [lipoyl-carrier protein] N6-lipoyl-L-lysine ⇌ 2 S-adenosyl-L-methionine + a [lipoyl-carrier protein] N6-octanoyl-L-lysine + 2 hydrogen sulfide  (intracellular)
   Genes: MetaCyc_GH0P_635_MONOMER

60. MNXR62389_i, EC 2.1.1.197
   S-adenosyl-L-homocysteine + malonyl-CoA methyl ester ⇌ S-adenosyl-L-methionine + malonyl-CoA  (intracellular)

61. MNXR63788_i, EC 2.3.1.41
   H(+) + a palmitoyl-[acp] + malonyl-CoA ⇌ a 3-oxo-stearoyl-[acp] + CoA + CO(2)  (intracellular)
   Genes: MetaCyc_GH0P_687_MONOMER or MetaCyc_GH0P_688_MONOMER

62. RXN3O-1803
   a palmitoyl-[acp] + a malonyl-[acp] ⇌ a 3-oxo-stearoyl-[acp] + CO(2) + holo-[acyl-carrier protein]  (intracellular)

63. MNXR23932_i, EC 1.1.1.100
   H(+) + a 3-oxo-stearoyl-[acp] + NADPH ⇌ a (R)-3-hydroxystearoyl-[acp] + NADP(+)  (intracellular)

64. MNXR23933_i, EC 4.2.1.59
   a trans-octadec-2-enoyl-[acp] + H2O ⇌ a (R)-3-hydroxystearoyl-[acp]  (intracellular)

65. MNXR24381_i, EC 1.3.1.-
   a (1'-hydroxy-3',5'-dioxo-2'-(3''-oxobutanoyl)cyclohexyl)-3,5-dioxohexanethioate-[PKS-acp] + NADPH ⇌ a (1',5'-dihydroxy-3'-oxo-2'-(3''-oxobutanoyl)cyclohexyl)-3,5-dioxohexanethioate-[PKS-acp] + NADP(+)  (intracellular)
   Genes: MetaCyc_GH0P_1415_MONOMER or MetaCyc_GH0P_1573_MONOMER

66. Hg:NADP+ oxidoreductase (MNXR7463_i), EC 1.16.1.1
   H(+) + mercury(0) + NADP(+) ⇌ Hg(2+) + NADPH  (intracellular)
   Genes: MetaCyc_GH0P_2387_MONOMER

67. MNXR20754_i, EC 4.99.1.2
   H(+) + phenylmercury acetate ⇌ Hg(2+) + benzene + acetate  (intracellular)

68. O3-acetyl-L-serine:thiosulfate 2-amino-2-carboxyethyltransferase (reducing, L-cysteine-forming) (MNXR15807_i), EC 2.5.1.47, 2.5.1.49, 4.2.99.8
   H(+) + thioredoxin + trioxidosulfanidosulfate(1-) + O-acetyl-L-serine zwitterion ⇌ thioredoxin disulfide + acetate + L-cysteine zwitterion + HSO(3)(-)  (intracellular)
   Genes: SPSINT_0115 or SPSINT_0176 or SPSINT_0334 or SPSINT_2266

69. citrate oxaloacetate-lyase (forming acetate from the pro-S carboxymethyl group of citrate) (MNXR1171_i), EC 4.1.3.6
   citrate ⇌ acetate + oxaloacetate  (intracellular)
   Genes: SPSINT_1453

70. MNXR63622_i
   acetate + succinyl-CoA ⇌ acetyl-CoA(4-) + succinate(2-)  (intracellular)

71. Acetyl-CoA:N-hydroxyarylamine O-acetyltransferase (MNXR60760_i), EC 2.3.1.118
   CoA + N-acetoxyarylamine ⇌ an N-hydroxy-arylamine + acetyl-CoA(4-)  (intracellular)
   Genes: MetaCyc_GH0P_2386_MONOMER

72. MNXR61995_i, EC 2.3.1.16
   CoA + 3-oxo-fatty acyl-CoA(4-) ⇌ acetyl-CoA(4-) + a 2,3,4-saturated fatty acyl CoA  (intracellular)
   Genes: MetaCyc_GH0P_280_MONOMER or MetaCyc_GH0P_2371_MONOMER

73. MNXR61858_i, EC 6.2.1.3
   diphosphate(3-) + AMP + a 2,3,4-saturated fatty acyl CoA ⇌ CoA + ATP + a 2,3,4-saturated fatty acid  (intracellular)
   Genes: MetaCyc_GH0P_279_MONOMER or MetaCyc_GH0P_2368_MONOMER

74. MNXR64144_i, EC 1.2.1.-
   H2O + fatty aldehyde + NAD(+) ⇌ 2 H(+) + NADH(2-) + a 2,3,4-saturated fatty acid  (intracellular)
   Genes: MetaCyc_GH0P_1736_MONOMER or MetaCyc_GH0P_1853_MONOMER

75. L-Histidinol:NAD+ oxidoreductase (MNXR2968_i), EC 1.1.1.23
   3 H(+) + 2 NADH(2-) + L-histidine zwitterion ⇌ L-histidinol(1+) + H2O + 2 NAD(+)  (intracellular)
   Genes: SPSINT_2219 or MetaCyc_GH0P_2296_MONOMER

76. MNXR61936_i, EC 1.3.1.76
   2 H(+) + NADH(2-) + sirohydrochlorin ⇌ H(+) + precorrin-2(7-) + NAD(+)  (intracellular)
   Genes: MetaCyc_GH0P_2151_MONOMER

77. MNXR6043_i, EC 2.1.1.107
   S-adenosyl-L-homocysteine + precorrin-2(7-) ⇌ S-adenosyl-L-methionine + precorrin-1(8-)  (intracellular)
   Genes: MetaCyc_GH0P_2148_MONOMER

78. S-adenosyl-L-methionine:uroporphyrinogen-III C-methyltransferase (MNXR5475_i), EC 2.1.1.107
   H(+) + S-adenosyl-L-homocysteine + precorrin-1(8-) ⇌ S-adenosyl-L-methionine + uroporphyrinogen III(8-)  (intracellular)
   Genes: MetaCyc_GH0P_2148_MONOMER

79. MNXR5286_i, EC 2.1.1.107
   H(+) + 2 S-adenosyl-L-homocysteine + precorrin-2(7-) ⇌ 2 S-adenosyl-L-methionine + uroporphyrinogen III(8-)  (intracellular)
   Genes: MetaCyc_GH0P_2148_MONOMER

80. MNXR24120_i, EC 2.4.99.17
   2 H(+) + an epoxyqueuosine34 in tRNA + adenine + L-methionine zwitterion ⇌ a 7-aminomethyl-7-deazaguanosine34 in tRNA + S-adenosyl-L-methionine  (intracellular)
   Genes: MetaCyc_GH0P_1429_MONOMER

81. MNXR63854_i, EC 2.4.2.29
   7-ammoniomethyl-7-deazaguanine + a guanine34 in tRNA ⇌ a 7-aminomethyl-7-deazaguanosine34 in tRNA + guanine  (intracellular)
   Genes: MetaCyc_GH0P_1428_MONOMER

82. MNXR24172_i, EC 3.2.2.1
   H2O + guanosine ⇌ aldehydo-D-ribose + guanine  (intracellular)
   Genes: MetaCyc_GH0P_786_MONOMER or MetaCyc_GH0P_2323_MONOMER

83. MNXR5507_i, EC 3.2.2.-
   H2O + cytidine ⇌ aldehydo-D-ribose + cytosine  (intracellular)

84. MNXR22786_i
   H(+) + ribose-1-arsenate + dihydrolipoate ⇌ lipoate + aldehydo-D-ribose + arsenite(1-)  (intracellular)
   Genes: MetaCyc_GH0P_696_MONOMER

85. MNXR62118_i, EC 2.7.1.15
   H(+) + ADP + D-ribose 5-phosphate ⇌ aldehydo-D-ribose + ATP  (intracellular)
   Genes: MetaCyc_GH0P_2356_MONOMER

86. MNXR20463_i, EC 3.2.2.2
   H2O + inosine ⇌ aldehydo-D-ribose + hypoxanthine  (intracellular)

87. MNXR37246_i, EC 3.2.2.1
   H2O + purine ribonucleoside ⇌ aldehydo-D-ribose + purine nucleobase  (intracellular)
   Genes: MetaCyc_GH0P_786_MONOMER or MetaCyc_GH0P_2323_MONOMER

88. MNXR24171_i, EC 3.2.2.1
   H2O + xanthosine ⇌ aldehydo-D-ribose + 9H-xanthine  (intracellular)
   Genes: MetaCyc_GH0P_786_MONOMER or MetaCyc_GH0P_2323_MONOMER

89. MNXR20082_i, EC 3.2.2.7
   H2O + adenosine ⇌ adenine + aldehydo-D-ribose  (intracellular)

90. MNXR24255_i
   beta-D-ribose ⇌ aldehydo-D-ribose  (intracellular)

91. MNXR6175_i, EC 3.2.2.3
   H2O + uridine ⇌ uracil + aldehydo-D-ribose  (intracellular)
   Genes: MetaCyc_GH0P_786_MONOMER

92. MNXR24137_i, EC 3.2.2.27
   uracil + an AP(apurinic or apyrimidinic) site created by glycosylic bond cleavage ⇌ a DNA with uracil  (intracellular)
   Genes: MetaCyc_GH0P_284_MONOMER

93. MNXR21667_i, EC 2.4.2.1
   5'-chloro-5'-deoxyadenosine + phosphate ⇌ 5-chloro-5-deoxyribose 1-phosphate + adenine  (intracellular)
   Genes: MetaCyc_GH0P_1874_MONOMER

94. MNXR21687_i, EC 2.4.2.1
   5'-deoxy-5'-fluoroadenosine + phosphate ⇌ 5-fluoro-5-deoxy-D-ribose-1-phosphate + adenine  (intracellular)
   Genes: MetaCyc_GH0P_1874_MONOMER

95. MNXR21688_i, EC 5.3.1.-
   5-fluoro-5-deoxy-D-ribose-1-phosphate ⇌ 5-fluoro-5-deoxy-d-ribulose-1-phosphate  (intracellular)

96. MNXR21689_i
   fluoroacetaldehyde + glycerone phosphate ⇌ 5-fluoro-5-deoxy-d-ribulose-1-phosphate  (intracellular)

97. MNXR26379_i, EC 1.17.1.4
   2 H(+) + NADH(2-) + urate ⇌ 9H-xanthine + H2O + NAD(+)  (intracellular)

98. Dihydrolipoamide:NAD+ oxidoreductase (MNXR55548_i), EC 1.8.1.4
   H(+) + NADH(2-) + lipoamide ⇌ (R)-dihydrolipoamide + NAD(+)  (intracellular)
   Genes: MetaCyc_GH0P_829_MONOMER or MetaCyc_GH0P_1237_MONOMER

99. MNXR55828_i, EC 2.3.1.12
   (R)-dihydrolipoamide + acetyl-CoA(4-) ⇌ CoA + S-acetyldihydrolipoamide  (intracellular)
   Genes: MetaCyc_GH0P_828_MONOMER

100. RXN66-479
   phytenal: C20H38O + NAD(+) + H2O ⇌ phytenate: C20H37O2 + NADH(2-) + 2 H(+)  (intracellular)
   Genes: MetaCyc_GH0P_1736_MONOMER or MetaCyc_GH0P_1853_MONOMER

101. MNXR61473_i, EC 1.8.1.4
   H(+) + NADH(2-) + a [lipoyl-carrier protein] N6-lipoyl-L-lysine ⇌ a [lipoyl-carrier protein] N6-dihydrolipoyl-L-lysine + NAD(+)  (intracellular)
   Genes: MetaCyc_GH0P_829_MONOMER or MetaCyc_GH0P_1237_MONOMER

102. MNXR24110_i, EC 1.8.1.4
   H(+) + NADH(2-) + a [pyruvate dehydrogenase E2 protein] N6-lipoyl-L-lysine ⇌ a [pyruvate dehydrogenase E2 protein] N6-dihydrolipoyl-L-lysine + NAD(+)  (intracellular)

103. MNXR24111_i, EC 2.3.1.12
   CoA + a [pyruvate dehydrogenase E2 protein] N6-S-acetyldihydrolipoyl-L-lysine ⇌ a [pyruvate dehydrogenase E2 protein] N6-dihydrolipoyl-L-lysine + acetyl-CoA(4-)  (intracellular)
   Genes: MetaCyc_GH0P_828_MONOMER

104. MNXR63113_i, EC 2.3.1.16
   CoA + 3-oxodecanoyl-CoA ⇌ acetyl-CoA(4-) + octanoyl-CoA(4-)  (intracellular)

105. MNXR21332_i, EC 2.3.1.16
   CoA + 4-hydroxybenzoyl-acetyl-CoA ⇌ acetyl-CoA(4-) + 4-hydroxybenzoyl-CoA(4-)  (intracellular)
   Genes: MetaCyc_GH0P_280_MONOMER or MetaCyc_GH0P_2371_MONOMER

106. MNXR62627_i, EC 2.3.1.16
   CoA + 3-oxohexanoyl-CoA ⇌ acetyl-CoA(4-) + butanoyl-CoA  (intracellular)

107. MNXR22325_i, EC 2.3.1.16
   CoA + 3,22-dioxochol-4-en-24-oyl-CoA ⇌ acetyl-CoA(4-) + 3-oxo-23,24-bisnorchol-4-en-22-oyl-CoA  (intracellular)
   Genes: MetaCyc_GH0P_280_MONOMER or MetaCyc_GH0P_2371_MONOMER

108. MNXR61851_i, EC 2.3.1.9
   CoA + acetoacetyl-CoA ⇌ 2 acetyl-CoA(4-)  (intracellular)
   Genes: MetaCyc_GH0P_2371_MONOMER

109. MNXR58194_i, EC 2.8.3.12
   3 H(+) + acetate + 2-Hydroxyglutaryl-CoA ⇌ 4 H(+) + acetyl-CoA(4-) + (R)-2-hydroxyglutarate  (intracellular)

110. MNXR583_i, EC 1.1.1.-
   H(+) + NADH(2-) + 2-oxoglutarate ⇌ (R)-2-hydroxyglutarate + NAD(+)  (intracellular)

111. MNXR22917_i, EC 1.8.1.4
   H(+) + NADH(2-) + a [2-oxoglutarate dehydrogenase E2 protein] N6-lipoyl-L-lysine ⇌ a [2-oxoglutarate dehydrogenase E2 protein] N6-dihydrolipoyl-L-lysine + NAD(+)  (intracellular)

112. MNXR63852_i, EC 2.3.1.61
   H(+) + a [2-oxoglutarate dehydrogenase E2 protein] N6-dihydrolipoyl-L-lysine + succinyl-CoA ⇌ CoA + a [2-oxoglutarate dehydrogenase E2 protein] N6-S-succinyldihydrolipoyl-L-lysine  (intracellular)
   Genes: MetaCyc_GH0P_1150_MONOMER

113. MNXR19607_i, EC 1.2.4.2
   2 H(+) + a [2-oxoglutarate dehydrogenase E2 protein] N6-lipoyl-L-lysine + 2-oxoglutarate ⇌ a [2-oxoglutarate dehydrogenase E2 protein] N6-S-succinyldihydrolipoyl-L-lysine + CO(2)  (intracellular)
   Genes: MetaCyc_GH0P_1151_MONOMER

114. MNXR20389_i, EC 1.4.4.2
   glycine + a [glycine-cleavage complex H protein] N6-lipoyl-L-lysine ⇌ a [glycine-cleavage complex H protein] N6-aminomethyldihydrolipoyl-L-lysine + CO(2)  (intracellular)
   Genes: MetaCyc_GH0P_1256_MONOMER or MetaCyc_GH0P_1257_MONOMER

115. MNXR24053_i
   CO(2) + Cl(-) + protoanemonin ⇌ (2-chloro-5-oxo-2,5-dihydro-2-furyl)acetate  (intracellular)

116. MNXR13050_i
   H2O + (2-chloro-5-oxo-2,5-dihydro-2-furyl)acetate ⇌ 2 H(+) + Cl(-) + maleylacetate  (intracellular)

117. MNXR61974_i, EC 2.5.1.18
   H(+) + 2,4-dinitrophenyl-S-glutathione + Cl(-) ⇌ 1-chloro-2,4-dinitrobenzene + glutathione  (intracellular)
   Genes: MetaCyc_GH0P_288_MONOMER

118. S-(2-Hydroxyacyl)glutathione hydrolase (MNXR59599_i), EC 3.1.2.6
   H2O + S-(2-hydroxyacyl)glutathione ⇌ glutathione + 2-hydroxy carboxylate  (intracellular)
   Genes: MetaCyc_GH0P_1328_MONOMER

119. MNXR63158_i, EC 2.5.1.18
   glutathione + 4-hydroxynon-2-enal ⇌ 4-hydroxy-2-nonenal-glutathione conjugate  (intracellular)
   Genes: MetaCyc_GH0P_288_MONOMER

120. MNXR20437_i, EC 2.5.1.18
   glutathione + RX ⇌ HX + a glutathione-toxin conjugate  (intracellular)
   Genes: MetaCyc_GH0P_288_MONOMER

121. R03758 (MNXR731_i), EC 1.1.1.103
   2 H(+) + L-2-amino-3-oxobutanoate ⇌ ammonioacetone + CO(2)  (intracellular)

122. MNXR22886_i, EC 4.1.1.72
   H(+) + 3-methyl-2-oxobutanoate ⇌ CO(2) + isobutyraldehyde  (intracellular)
   Genes: MetaCyc_GH0P_2216_MONOMER

123. MNXR22890_i, EC 1.1.1.1
   H(+) + NADH(2-) + isobutyraldehyde ⇌ isobutanol + NAD(+)  (intracellular)
   Genes: MetaCyc_GH0P_2120_MONOMER

124. MNXR24001_i, EC 1.2.1.3
   H2O + NAD(+) + 3-dimethylsulfoniopropionaldehyde ⇌ 2 H(+) + NADH(2-) + S,S-dimethyl-beta-propiothetin  (intracellular)
   Genes: MetaCyc_GH0P_1736_MONOMER or MetaCyc_GH0P_1853_MONOMER

125. RXN0-7024
   (-)-ureidoglycolate + NAD(+) ⇌ oxalurate + NADH(2-) + H(+)  (intracellular)

126. MNXR22555_i, EC 1.2.1.3
   H2O + D-glyceraldehyde 3-phosphate + NAD(+) ⇌ 2 H(+) + NADH(2-) + 3-phospho-D-glycerate  (intracellular)
   Genes: MetaCyc_GH0P_1736_MONOMER or MetaCyc_GH0P_1853_MONOMER

127. MNXR62414_i, EC 1.2.1.3
   2 H(+) + NADH(2-) + (2-trans-6-trans)-farnesoate ⇌ (2E,6E)-farnesal + H2O + NAD(+)  (intracellular)
   Genes: MetaCyc_GH0P_1736_MONOMER or MetaCyc_GH0P_1853_MONOMER

128. MNXR20704_i, EC 1.2.1.3
   H2O + octanal + NAD(+) ⇌ 2 H(+) + NADH(2-) + octanoate  (intracellular)
   Genes: MetaCyc_GH0P_1736_MONOMER or MetaCyc_GH0P_1853_MONOMER

129. MNXR63220_i, EC 1.2.1.3
   H2O + fatty aldehyde + NAD(+) ⇌ H(+) + NADH(2-) + fatty acid anion  (intracellular)
   Genes: MetaCyc_GH0P_1736_MONOMER or MetaCyc_GH0P_1853_MONOMER

130. Acyl phosphate phosphohydrolase (MNXR6741_i), EC 3.6.1.7
   H(+) + fatty acid anion + phosphate ⇌ acyl monophosphate + H2O  (intracellular)
   Genes: MetaCyc_GH0P_1139_MONOMER

131. Monocarboxylic acid amide amidohydrolase (MNXR35946_i), EC 3.5.1.4
   H2O + monocarboxylic acid amide ⇌ H(+) + NH4(+) + fatty acid anion  (intracellular)
   Genes: MetaCyc_GH0P_1761_MONOMER

132. Acyl-CoA hydrolase (MNXR10704_i), EC 3.1.2.18, 3.1.2.19, 3.1.2.20
   H2O + acyl-CoA ⇌ H(+) + CoA + fatty acid anion  (intracellular)
   Genes: MetaCyc_GH0P_1692_MONOMER

133. 1,2-Diacyl-sn-glycerol acylhydrolase (MNXR59385_i), EC 3.1.1.-, 3.1.1.3
   H2O + 1,2-diacyl-sn-glycerol ⇌ H(+) + 2-acylglycerol + fatty acid anion  (intracellular)

134. MNXR63184_i
   2-acylglycerol ⇌ a monoacylglycerol  (intracellular)

135. Carboxylic-ester hydrolase (MNXR59173_i), EC 3.1.1.1
   H(+) + fatty acid anion + a primary alcohol ⇌ carboxylic ester + H2O  (intracellular)
   Genes: MetaCyc_GH0P_113_MONOMER or MetaCyc_GH0P_10_MONOMER or MetaCyc_GH0P_515_MONOMER

136. D-alanine:oxygen oxidoreductase (deaminating) (MNXR1423_i), EC 1.4.3.19, 1.4.3.3
   NH4(+) + hydrogen peroxide + pyruvate ⇌ D-alanine zwitterion + H2O + dioxygen  (intracellular)
   Genes: MetaCyc_GH0P_54_MONOMER